A KEGG organism pathway
Organism: Enterococcus faecium DO (Prokaryotes > Bacteria > Bacilli > Enterococcus)
Derived from the reference map by orthology, which does not show that the pathway is active here.

[Reaction sequence 1]
1. L-Glutamate => L-Glutamyl 5-phosphate. ATP + L-Glutamate <=> ADP + L-Glutamyl 5-phosphate (R00239, EC 2.7.2.11). Catalysed by glutamate 5-kinase: proB (HMPREF0351_12609).
2. L-Glutamyl 5-phosphate => L-Glutamate 5-semialdehyde. L-Glutamate 5-semialdehyde + Orthophosphate + NADP+ <=> L-Glutamyl 5-phosphate + NADPH + H+ (R03313, EC 1.2.1.41). Catalysed by glutamate-5-semialdehyde dehydrogenase: proA (HMPREF0351_12610).
3. L-Glutamate 5-semialdehyde <=> (S)-1-Pyrroline-5-carboxylate. L-Glutamate 5-semialdehyde <=> (S)-1-Pyrroline-5-carboxylate + H2O (R03314). Non-enzymatic.
4. (S)-1-Pyrroline-5-carboxylate <=> L-Proline. L-Proline + NADP+ <=> (S)-1-Pyrroline-5-carboxylate + NADPH + H+ (R01251, EC 1.5.1.2). Catalysed by pyrroline-5-carboxylate reductase: proC (HMPREF0351_12587).

[Further reactions]
- (S)-1-Pyrroline-5-carboxylate <=> L-Proline. L-Proline + NAD+ <=> (S)-1-Pyrroline-5-carboxylate + NADH + H+ (R01248, EC 1.5.1.2). Catalysed by pyrroline-5-carboxylate reductase: proC.
- 4-Guanidinobutanamide => 4-Guanidinobutanoate. 4-Guanidinobutanamide + H2O <=> 4-Guanidinobutanoate + Ammonia (R03180, EC 3.5.1.4). Catalysed by amidase: HMPREF0351_11430.
- N-Methylhydantoin <=> N-Carbamoylsarcosine. ATP + N-Methylhydantoin + 2 H2O <=> ADP + Orthophosphate + N-Carbamoylsarcosine (R03187, EC 3.5.2.14). Catalysed by N-methylhydantoinase A: hyuA (HMPREF0351_10234).
- L-1-Pyrroline-3-hydroxy-5-carboxylate => Hydroxyproline. Hydroxyproline + NAD+ <=> L-1-Pyrroline-3-hydroxy-5-carboxylate + NADH + H+ (R03291, EC 1.5.1.2). Catalysed by pyrroline-5-carboxylate reductase: proC.
- L-1-Pyrroline-3-hydroxy-5-carboxylate => Hydroxyproline. Hydroxyproline + NADP+ <=> L-1-Pyrroline-3-hydroxy-5-carboxylate + NADPH + H+ (R03293, EC 1.5.1.2). Catalysed by pyrroline-5-carboxylate reductase: proC.

Name of this pathway: Arginine and proline metabolism - Enterococcus faecium DO
KEGG pathway efu00330
Class: Metabolism > Amino acid metabolism

[Modules complete in this genome]
- Proline biosynthesis, glutamate => proline (M00015)
